AGORA2 Helicobacter pylori CCHI 33: Vitamin A metabolism
Organism: Helicobacter pylori CCHI 33
4 reactions and 5 genes.
Reactions are grouped by the subsystem they have in other AGORA2 strains.

- NAD+ + All-trans-Retinol <=> H+ + NADH + All-trans-Retinal in the cytoplasm. Retinol Dehydrogenase (All-Trans) (EC 1.1.1.1, 1.1.1.105), encoded by A608_RS05150 or A608_RS10085.
- All-trans-Retinol <=> 11-cis-retinol in the cytoplasm. Retinol Isomerase (11-Cis) (EC 5.2.1.7), encoded by WP_000161078.1.
- Palmitoyl-CoA (n-C16:0CoA) + 11-cis-retinol <=> 11-Cis-Retinyl-Palmitate + CoA in the cytoplasm. Long-Chain-Alcohol O-Fatty-Acyltransferase (EC 2.3.1.75, 2.3.1.76, 2.3.1.135), encoded by A608_RS07650 or WP_001920902.1.
- Acyl coenzyme A + All-trans-Retinol <=> Retinyl Ester + CoA + H+ in the cytoplasm. Acyl-CoA:retinol O-acyltransferase, encoded by A608_RS07650 or WP_001920902.1.

Genes: A608_RS07650, WP_001920902.1, A608_RS05150, A608_RS10085, WP_000161078.1